Pathway: Nucleotide excision repair - Bacillus thuringiensis Al Hakam
KEGG pathway btl03420
Organism: Bacillus thuringiensis Al Hakam (Prokaryotes > Bacteria > Bacilli > Bacillus)
Genes are placed on KEGG's reference pathway by orthology. The organism may not use every step.
Class: Genetic Information Processing > Replication and repair

[Genes]
- mfd (BALH_0048): transcription-repair coupling factor [K03723; EC 5.6.2.4]
- uvrA (BALH_4664): Excinuclease ABC subunit A [K03701]
- uvrB (BALH_4665): Excinuclease ABC subunit B [K03702]
- uvrC (BALH_4104): Excinuclease ABC subunit C [K03703]
- pcrA (BALH_0297): ATP-dependent DNA helicase PcrA [K03657; EC 5.6.2.4]
- BALH_0930: ATP-dependent DNA helicase UvrD [K03657; EC 5.6.2.4]
- BALH_1085: ATP-dependent DNA helicase PcrA [K03657; EC 5.6.2.4]
- BALH_2523: UvrD/Rep helicase family protein [K03657; EC 5.6.2.4]
- polA (BALH_4171): DNA polymerase I [K02335; EC 2.7.7.7]
- ligA (BALH_0298): NAD-dependent DNA ligase [K01972; EC 6.5.1.2]
